One subsystem of KBase model GCF_000935025.1, a genome-scale metabolic model of Sphingomonas hengshuiensis: 11 reactions and 12 genes.
The model file names no subsystems; reactions are grouped by the subsystem or pathway that their identifiers have in BiGG, VMH, KEGG or MetaCyc, so a group may be only a fragment of its pathway.

- Phosphate + Oxaloacetate + H+ ⇌ H2O + CO2 + Phosphoenolpyruvate in the cytosol. phosphate:oxaloacetate carboxy-lyase (adding phosphate;phosphoenolpyruvate-forming) (EC 4.1.1.31), encoded by TS85_RS17800.
- ATP + Phosphate + Pyruvate ⇌ PPi + AMP + Phosphoenolpyruvate + 2 H+ in the cytosol. ATP:pyruvate,phosphate phosphotransferase (EC 2.7.9.1), encoded by TS85_RS02450.
- 2 Cytochrome c3+ + L-Lactate ⇌ Pyruvate + 2 H+ + 2 Cytochrome c2+ in the cytosol. (S)-Lactate:ferricytochrome-c 2-oxidoreductase (EC 1.1.2.3), encoded by TS85_RS00460 and TS85_RS02240.
- 2 Cytochrome c3+ + D-Lactate ⇌ Pyruvate + 2 H+ + 2 Cytochrome c2+ in the cytosol. (R)-Lactate:ferricytochrome-c 2-oxidoreductase (EC 1.1.2.4), encoded by TS85_RS22695.
- H2O + ATP + Pyruvate → Phosphate + AMP + Phosphoenolpyruvate + 3 H+ in the cytosol. ATP:pyruvate,water phosphotransferase (EC 2.7.9.2), encoded by TS85_RS04005.
- NAD + D-Lactate ⇌ NADH + Pyruvate + H+ in the cytosol. (R)-Lactate:NAD+ oxidoreductase (EC 1.1.1.28), encoded by TS85_RS22695.
- H2O + Acetylphosphate → Phosphate + Acetate + H+ in the cytosol. Acetyl phosphate phosphohydrolase (EC 3.6.1.7), encoded by TS85_RS07035.
- H2O + (R)-S-Lactoylglutathione → GSH + H+ + D-Lactate in the cytosol. (R)-S-Lactoylglutathione hydrolase (EC 3.1.2.6), encoded by TS85_RS02110 and TS85_RS07275.
- (R)-S-Lactoylglutathione ⇌ GSH + 2-Oxopropanal in the cytosol. (R)-S-Lactoylglutathione methylglyoxal-lyase (isomerizing) (EC 4.4.1.5), encoded by TS85_RS02105.
- H2O + Acetyl-CoA + Glyoxalate → CoA + H+ + L-Malate in the cytosol. acetyl-CoA:glyoxylate C-acetyltransferase (thioester-hydrolysing, carboxymethyl-forming) (EC 2.3.3.9, 4.1.3.2), encoded by TS85_RS06270.
- NADP + L-Malate → NADPH + CO2 + Pyruvate in the cytosol. (S)-Malate:NADP+ oxidoreductase(oxaloacetate-decarboxylating) (EC 1.1.1.40), encoded by TS85_RS23260.

Subsystem: Pyruvate metabolism